AGORA2 Enterococcus faecalis ERV25: Terpenoid backbone biosynthesis
Organism: Enterococcus faecalis ERV25
11 reactions and 13 genes.

reaction | equation | compartment | EC | gene rule | PMID
GGTT: geranylgeranyltranstransferase | 2-trans,6-trans,10-trans-geranylgeranyl diphosphate(3-) + Isopentenyl diphosphate → all-trans-Pentaprenyl diphosphate + Diphosphate | cytosol | 2.5.1.81 | (HMPREF1331_RS17190 or HMPREF1331_RS15315) or HMPREF1331_RS17185 | -
PPTT: trans-pentaprenyltranstransferase | Isopentenyl diphosphate + all-trans-Pentaprenyl diphosphate → all-trans-Hexaprenyl diphosphate + Diphosphate | cytosol | 2.5.1.90 | (HMPREF1331_RS15315 or HMPREF1331_RS17190) or HMPREF1331_RS17185 | -
HEXTT: trans-hexaprenyltranstransferase | all-trans-Hexaprenyl diphosphate + Isopentenyl diphosphate → all-trans-Heptaprenyl diphosphate + Diphosphate | cytosol | 2.5.1.30 | HMPREF1331_RS17185 and (HMPREF1331_RS15315 or HMPREF1331_RS17190) | -
HETT: all-trans-Heptaprenyltransferase | all-trans-Heptaprenyl diphosphate + Isopentenyl diphosphate → all-trans-Octaprenyl diphosphate + Diphosphate | cytosol | 2.5.1.90 | - | -
LCNGDMAT: dimethylallyl-diphosphate:leachianone-G 2-dimethylallyltransferase | Dimethylallyl diphosphate + Leachianone G ⇌ Diphosphate + Sophoraflavanone G | cytosol | - | HMPREF1331_RS15090 | -
MEPCT: 2-C-methyl-D-erythritol 4-phosphate cytidylyltransferase | 2-C-methyl-D-erythritol 4-phosphate + CTP + proton → 4-(cytidine 5-diphospho)-2-C-methyl-D-erythritol + Diphosphate | cytosol | 2.7.7.60 | WP_002380521.1 or WP_002379609.1 or HMPREF1331_RS15040 | -
CDPMEK: 4-(cytidine 5-diphospho)-2-C-methyl-D-erythritol kinase | 4-(cytidine 5-diphospho)-2-C-methyl-D-erythritol + ATP → 2-phospho-4-(cytidine 5-diphospho)-2-C-methyl-D-erythritol + ADP + proton | cytosol | 2.7.1.148 | HMPREF1331_RS13700 | -
MECDPS: 2-C-methyl-D-erythritol 2,4-cyclodiphosphate synthase | 2-phospho-4-(cytidine 5-diphospho)-2-C-methyl-D-erythritol → 2-C-methyl-D-erythritol 2,4-cyclodiphosphate + CMP | cytosol | 4.6.1.12 | HMPREF1331_RS13655 or WP_002367570.1 | -
NGNDMAT: dimethylallyl-diphosphate:naringenin 8-dimethylallyltransferase | Dimethylallyl diphosphate + Naringenin ⇌ Flavaprenin + Diphosphate | cytosol | - | WP_002383158.1 or HMPREF1331_RS17160 | -
PCYSOR: S-prenyl-L-cysteine:oxygen oxidoreductase | Water + O2 + Prenyl-L-cysteine → L-cysteine + Hydrogen peroxide + Prenal | cytosol | - | WP_002357448.1 | -
PREN: prenyl transferase | Farnesyl diphosphate + 4 Isopentenyl diphosphate → all-trans-Heptaprenyl diphosphate + 4 Diphosphate | cytosol | 2.5.1.30 | - | -

Genes: HMPREF1331_RS13700, HMPREF1331_RS17190, HMPREF1331_RS15315, HMPREF1331_RS17185, HMPREF1331_RS15090, HMPREF1331_RS13655, WP_002367570.1, WP_002380521.1, WP_002379609.1, HMPREF1331_RS15040, WP_002383158.1, HMPREF1331_RS17160, WP_002357448.1